Nitrogen cycle - Serratia sp. AS13
KEGG pathway sra01310
Organism: Serratia sp. AS13 (Prokaryotes > Bacteria > Enterobacteria > Serratia)
Genes are placed on KEGG's reference pathway by orthology. The organism may not use every step.
Class: Pathway map

Dissimilatory nitrate reduction, nitrate => ammonia (module M00530, complete in this genome)
1. Nitrate => Nitrite. Nitrite + Acceptor + H2O <=> Nitrate + Reduced acceptor (R00798, EC 1.7.99.-). Catalysed by nitrate reductase / nitrite oxidoreductase, alpha subunit: SerAS13_2967; nitrate reductase / nitrite oxidoreductase, beta subunit: SerAS13_2966; assimilatory nitrate reductase catalytic subunit: SerAS13_2990; nitrate reductase gamma subunit: SerAS13_2964; nitrate reductase (cytochrome): SerAS13_3677; nitrate reductase (cytochrome), electron transfer subunit: SerAS13_3676. Alternatively: Nitrate + Hydroquinone <=> Nitrite + Quinone + H2O (R09497, EC 1.7.5.1). Catalysed by nitrate reductase / nitrite oxidoreductase, alpha subunit: SerAS13_2967; nitrate reductase / nitrite oxidoreductase, beta subunit: SerAS13_2966; nitrate reductase gamma subunit: SerAS13_2964. Alternatively: 2 Ferrocytochrome + Nitrate <=> 2 Ferricytochrome + Nitrite + H2O (R03071, EC 1.9.6.1). Catalysed by nitrate reductase (cytochrome): SerAS13_3677.
2. Nitrite => Ammonia. Ammonia + 3 NAD+ + 2 H2O <=> Nitrite + 3 NADH + 3 H+ (R00787, EC 1.7.1.15, 1.7.1.4). Catalysed by nitrite reductase [NAD(P)H]: SerAS13_2991; nitrite reductase (NADH) large subunit: SerAS13_4688; nitrite reductase (NADH) small subunit: SerAS13_4689.

Modules complete in this genome
  Assimilatory nitrate reduction, nitrate => ammonia (M00531)
  Dissimilatory nitrate reduction, nitrate => ammonia (M00530)
